One subsystem of Pseudomonas_aeruginosa_T6313_SEED_model (liaochen1988/Source_code_for_Pseudomonas_Metabolomics_Paper), a genome-scale metabolic model of Pseudomonas aeruginosa: 18 reactions and 14 genes.
The model file names no subsystems; reactions are grouped by the subsystem or pathway that their identifiers have in BiGG, VMH, KEGG or MetaCyc, so a group may be only a fragment of its pathway.

1. phosphoenolpyruvate D arabinose 5 phosphate C 1 carboxyvinyltransferase phosphate hydrolysing 2 carboxy 2 oxoethyl forming, EC 2.5.1.55, 4.1.2.16
   H2O + Phosphoenolpyruvate + D-Arabinose5-phosphate => Phosphate + 3-Deoxy-D-manno-octulosonate8-phosphate  (cytosol_0)
   Genes: fig|287.6629.peg.1479

2. 3-Deoxy-D-manno-octulosonate-8-phosphate 8-phosphohydrolase, EC 3.1.3.45
   H2O + 3-Deoxy-D-manno-octulosonate8-phosphate => Phosphate + KDO  (cytosol_0)
   Genes: fig|287.6629.peg.5266

3. CTP:3-deoxy-D-manno-octulosonate cytidylyltransferase, EC 2.7.7.38
   CTP + KDO => PPi + H+ + CMP-KDO  (cytosol_0)
   Genes: fig|287.6629.peg.2167 or (fig|287.6629.peg.1464 or fig|287.6629.peg.2895)

4. CMP 3 deoxy D manno oct 2 ulosonate lipid IVA 3 deoxy D manno oct 2 ulosonate transferase, EC 2.4.99.12
   CMP-KDO + Lipid IV(A) => KDO-lipid IV(A) + CMP + H+  (cytosol_0)
   Genes: unknown gene

5. CMP 3 deoxy D manno oct 2 ulosonate KDO lipid IVA 3 deoxy D manno oct 2 ulosonate transferase, EC 2.4.99.13
   CMP-KDO + KDO-lipid IV(A) => H+ + kdo2-lipid iva + CMP  (cytosol_0)
   Genes: unknown gene

6. Endotoxin Synthesis (lauroyl transferase), EC 2.3.1.-, 2.3.1.241
   kdo2-lipid iva + Dodecanoyl-ACP => Lauroyl-KDO2-lipid IV(A) + ACP  (cytosol_0)
   Genes: fig|287.6629.peg.1901 or fig|287.6629.peg.16

7. Endotoxin Synthesis (myristoyl transferase), EC 2.3.1.-
   Lauroyl-KDO2-lipid IV(A) + Myristoyl-ACP => kdo2-lipid a + ACP  (cytosol_0)
   Genes: unknown gene

8. 3 Hydroxytetradecanoly acyl carrier protein UDP N acetyl glucosamine 3 O 3 hydroxytetradecanoyltransferase, EC 2.3.1.129
   UDP-N-acetylglucosamine + H+ + HMA => UDP-3-O-(beta-hydroxymyristoyl)-N-acetylglucosamine + ACP  (cytosol_0)
   Genes: fig|287.6629.peg.1471

9. UDP 3 O 3R 3 hydroxymyristoyl N acetylglucosamine amidohydrolase, EC 3.5.1.108
   H2O + UDP-3-O-(beta-hydroxymyristoyl)-N-acetylglucosamine <=> Acetate + UDP-3-O-(beta-hydroxymyristoyl)-D-glucosamine  (cytosol_0)
   Genes: fig|287.6629.peg.5212

10. 3R 3 hydroxymyristoyl acyl carrier protein UDP 3 O 3R 3 hydroxymyristoyl alpha D glucosamine N acetyltransferase, EC 2.3.1.191
   UDP-3-O-(beta-hydroxymyristoyl)-D-glucosamine + HMA => UDP-2,3-bis(3-hydroxytetradecanoyl)glucosamine + ACP  (cytosol_0)
   Genes: fig|287.6629.peg.1469

11. UDP 2 3 bis3 hydroxytetradecanoylglucosamine 2 3 bis 3 hydroxytetradecanoyl alpha D glucosaminyl 1 phosphate 2 3 bis3 hydroxytetradecanoyl glucosaminyltransferase, EC 2.4.1.182
   UDP-2,3-bis(3-hydroxytetradecanoyl)glucosamine + Lipid X <=> UDP + Lipid A disaccharide  (cytosol_0)
   Genes: fig|287.6629.peg.1472

12. ATP 2 3 2 3 tetrakis3 hydroxytetradecanoyl D glucosaminyl beta D 1 6 glucosaminyl alpha phosphate 4 O phosphotransferase, EC 2.7.1.130
   ATP + Lipid A disaccharide <=> ADP + H+ + Lipid IV(A)  (cytosol_0)
   Genes: fig|287.6629.peg.2165

13. UDP 2 3 bis3R 3 hydroxymyristoyl alpha D glucosamine 2 3 bis3R 3 hydroxymyristoyl beta D glucosaminyl 1 phosphate phosphohydrolase, EC 3.6.1.54
   H2O + UDP-2,3-bis(3-hydroxytetradecanoyl)glucosamine => 2 H+ + UMP + Lipid X  (cytosol_0)
   Genes: fig|287.6629.peg.3894

14. D glycero beta D manno heptose 7 phosphate aldose ketose isomerase, EC 5.3.1.28
   Sedoheptulose7-phosphate => D-Glycero-D-manno-heptose7-phosphate  (cytosol_0)
   Genes: unknown gene

15. ATP D glycero beta D manno heptose 7 phosphate 1 phosphotransferase, EC 2.7.1.167
   ATP + D-Glycero-D-manno-heptose7-phosphate => D-Glycero-D-manno-heptose1-7-bisphosphate + H+ + ADP  (cytosol_0)
   Genes: unknown gene

16. D glycero beta D manno heptose 1 7 bisphosphate 7 phosphohydrolase, EC 3.1.3.82
   H2O + D-Glycero-D-manno-heptose1-7-bisphosphate => D-Glycero-D-manno-heptose1-phosphate + Phosphate  (cytosol_0)
   Genes: unknown gene

17. ATP D glycero beta D manno heptose 1 phosphate adenylyltransferase, EC 2.7.7.70
   ATP + D-Glycero-D-manno-heptose1-phosphate => ADP-D-glycero-D-manno-heptose + PPi  (cytosol_0)
   Genes: unknown gene

18. ADP-D-glycero-D-manno-heptose 6-epimerase, EC 5.1.3.20
   ADP-D-glycero-D-manno-heptose <=> ADP-L-glycero-D-manno-heptose  (cytosol_0)
   Genes: fig|287.6629.peg.1794

Genes: fig|287.6629.peg.2165, fig|287.6629.peg.1479, fig|287.6629.peg.5266, fig|287.6629.peg.1472, fig|287.6629.peg.1469, fig|287.6629.peg.5212, fig|287.6629.peg.2167, fig|287.6629.peg.1464, fig|287.6629.peg.2895, fig|287.6629.peg.1901, fig|287.6629.peg.16, fig|287.6629.peg.1471, fig|287.6629.peg.3894, fig|287.6629.peg.1794

Subsystem: Lipopolysaccharide biosynthesis